metacyc:4-amino-2-methyl-5-diphosphomethylpyrimidine biosynthesis (yeast) in Pseudomonas putida KT2440
Subsystem of Pseudomonas putida KT2440 merged with RP_model_1_4 (brsynth/rptools), a genome-scale metabolic model of Pseudomonas putida KT2440. It holds 3 reactions and 3 genes.

- ATP + 4-amino-2-methyl-5-(phosphooxymethyl)pyrimidine -> 4-amino-2-methyl-5-(diphosphonooxymethyl)pyrimidine + ADP in the cytoplasm. R81D753DC (EC 2.7.4.7), encoded by Q88DP2_PSEPK.
- O2 + pyridoxine 5'-phosphate(2-) -> pyridoxal 5'-phosphate + H2O2 in the cytoplasm. R9A4262A (EC 1.4.3.5), encoded by PDXH_PSEPK.
- H2O + L-glutamine + 5-phospho-alpha-D-ribose 1-diphosphate -> diphosphate + L-glutamate + 5-phospho-beta-D-ribosylaminium(1-) in the cytoplasm. RC63EFB16 (EC 2.4.2.14), encoded by Q88LD5_PSEPK.

Genes: Q88DP2_PSEPK, PDXH_PSEPK, Q88LD5_PSEPK